S55_minglc_871_04-11-2021 (andreas-wagner-uzh/community-assembly-2022): Polyketide sugar unit biosynthesis
Organism: an organism or community that the file does not name
3 reactions.
The model file names no subsystems; reactions are grouped by the subsystem or pathway that their identifiers have in BiGG, VMH, KEGG or MetaCyc, so a group may be only a fragment of its pathway.

reaction | equation | compartment | EC | gene rule | PMID
R06428: rxn04290 | dTDP-4-oxo-6-deoxy-D-glucose → H2O + dTDP 1-ester with (6R)-5,6-dihydro-4-hydroxy-6-methyl-5-oxo-2H-pyran | cytosol | - | - | -
R06430: rxn04292 | NADPH + H+ + dTDP 1-ester with (6R)-5,6-dihydro-4-hydroxy-6-methyl-5-oxo-2H-pyran → NADP + dTDP-4-oxo-2,6-dideoxy-alpha-D-glucose | cytosol | - | - | -
R05518: rxn03807 | dTDP-4-oxo-6-deoxy-D-glucose ⇌ H2O + dTDP-3,4-dioxo-2,6-dideoxy-D-glucose | cytosol | - | - | -